Sulfur Metabolism (Ethanesulfonate) (SMP0435918)

Organism: Escherichia coli (strain SMS-3-5 / SECEC)
Category: Metabolite Pathway / Metabolic

Description:
The sulfur metabolism pathway starts in three possible ways. The first is the uptake of sulfate through an active transport reaction via a sulfate transport system containing an ATP-binding protein which hydrolyses ATP. Sulfate is converted by the sulfate adenylyltransferase enzymatic complex to adenosine phosphosulfate through the addition of adenine from a molecule of ATP, along with one phosphate group. Adenosine phosphosulfate is further converted to phoaphoadenosine phosphosulfate through an ATP hydrolysis and dehydrogenation reaction by the adenylyl-sulfate kinase. Phoaphoadenosine phosphosulfate is finally dehydrogenated and converted to sulfite by phosphoadenosine phosphosulfate reductase. This reaction requires magnesium, and adenosine 3',5'-diphosphate is the bi-product. A thioredoxin is also oxidized. Sulfite can also be produced from the dehydrogenation of cyanide along with the conversion of thiosulfate to thiocyanate by the thiosulfate sulfurtransferase enzymatic complex. Sulfite next undergoes a series of reactions that lead to the production of pyruvic acid, which is a precursor for pathways such as gluconeogenesis. The first reaction in this series is the conversion of sulfite to hydrogen sulfide through hygrogenation and the deoxygenation of sulfite to form a water molecule. The reaction is catalyzed by the sulfite reductase [NADPH] flavoprotein alpha and beta components. Siroheme, 4Fe-4S, flavin mononucleotide, and FAD function as cofactors or prosthetic groups. Hydrogen sulfide next undergoes dehydrogenation in a reversible reaction to form L-Cysteine and acetic acid, via the cysteine synthase complex and the coenzyme pyridoxal 5'-phosphate. L-Cysteine is dehydrogenated and converted to 2-aminoacrylic acid (a bronsted acid) and hydrogen sulfide(which may be reused) by a larger enzymatic complex composed of cysteine synthase A/B, protein malY, cystathionine-β-lyase, and tryptophanase, along with the coenzyme pyridoxal 5'-phosphate. 2-aminoacrylic acid isomerizes to 2-iminopropanoate, which along with a water molecule and a hydrogen ion is lastly converted to pyruvic acid and ammonium in a spontaneous fashion. The second possible initial starting point for sulfur metabolism is the import of taurine(an alternate sulfur source) into the cytoplasm via the taurine ABC transporter complex. Taurine, oxoglutaric acid, and oxygen are converted to sulfite by the alpha-ketoglutarate-dependent taurine dioxygenase. Carbon dioxide, succinic acid, and aminoacetaldehyde are bi-products of this reaction. Sulfite next enters pyruvic acid synthesis as already described. The third variant of sulfur metabolism starts with the import of an alkyl sulfate, in this case 1-butanesulfonate, into the cytoplasm via an aliphatic sulfonate ABC transporter complex which hydrolyses ATP. 1-butanesulfonate is dehydrogenated and along with oxygen is converted to sulfite and betaine aldehyde by the FMNH2-dependent alkanesulfonate monooxygenase enzyme. Water and flavin mononucleotide(which is used in a subsequent reaction as a prosthetic group) are also produced. Sulfite is next converted to pyruvic acid by the process already described.

References:
PMID 2185135, PMID 1316900, PMID 9278503, PMID 16738553, PMID 1332767, PMID 8955387, PMID 3045764, PMID 1712397, PMID 9097039, PMID 14672665, PMID 7982894